AGORA2 Escherichia coli MS 145 7: Xenobiotics metabolism
Organism: Escherichia coli MS 145 7
35 reactions and 40 genes.

1. 2-Aryl-2-methylmalonate carboxy-lyase
   2-Aryl-2-methylmalonate + H+ ⇌ 2-Arylpropionate + CO2  (cytosol)
   Genes: HMPREF9348_RS06735 or WP_001283499.1

2. alcophosphamide:NAD+ oxidoreductase
   Aldophosphamide + H+ + NADH ⇌ Alcophosphamide + NAD+  (cytosol)
   Genes: HMPREF9348_RS03575 or WP_024198508.1 or HMPREF9348_RS17745 or HMPREF9348_RS07395 or HMPREF9348_RS24085 or WP_001443420.1 or WP_000737352.1 or HMPREF9348_RS09730

3. 2-carboxybenzaldehyde dehydrogenase
   H2O + NAD+ + o-Formylbenzoic acid ⇌ 2 H+ + NADH + Phthalate  (cytosol)
   Genes: WP_001289165.1 or WP_000799956.1 or HMPREF9348_RS16005

4. Cyclohexylamine:oxygen oxidoreductase (deaminating)
   Cyclohexylamine + H2O + O2 → Cyclohexanone + Hydrogen peroxide + Ammonium  (cytosol)
   Genes: HMPREF9348_RS17580 or WP_001094498.1

5. (1-Hydroxycyclohexan-1-yl)acetyl-CoA cyclohexanone-lyase
   (1-Hydroxycyclohexan-1-yl)acetyl-CoA ⇌ Acetyl-CoA + Cyclohexanone + H+  (cytosol)
   Genes: HMPREF9348_RS15065 or WP_001013499.1

6. cis-3-Chloro-2-propene-1-ol:NAD+ oxidoreductase
   cis-3-Chloro-2-propene-1-ol + NAD+ ⇌ cis-3-Chloroallyl aldehyde + H+ + NADH  (cytosol)
   Genes: HMPREF9348_RS09730 or WP_000737352.1 or HMPREF9348_RS24085 or WP_001443420.1 or HMPREF9348_RS07395 or HMPREF9348_RS17745 or WP_024198508.1 or HMPREF9348_RS03575

7. Cephalosporin-C acetylhdrolase
   Cephalosporin C + H2O ⇌ Acetate + Deacetylcephalosporin C + H+  (cytosol)
   Genes: WP_001296987.1

8. Malonyl-CoA:3,4-dichloroaniline N-malonyltransferase
   3,4-Dichloroaniline + Malonyl-CoA ⇌ N-(3,4-Dichlorophenyl)-malonamate + CoA  (cytosol)
   Genes: HMPREF9348_RS09805 or WP_000187894.1

9. Dichloromethane chloride-lyase (chloride-hydrolysing)
   Dichloromethane + H2O ⇌ 2 Hydrochloric Acid + formaldehyde  (cytosol)
   Genes: HMPREF9348_RS09215 or HMPREF9348_RS20940 or WP_000281681.1

10. formaldehyde:NAD+ oxidoreductase (mycothiol-formylating)
   formaldehyde + Mycothiol + NAD+ ⇌ H+ + NADH + S-Formylmycothiol  (cytosol)
   Genes: WP_001289165.1 or WP_000799956.1 or HMPREF9348_RS16005

11. 5,6-dihydro-5-fluorouracil amidohydrolase
   5,6-Dihydro-5-fluorouracil + H2O ⇌ alpha-Fluoro-beta-ureidopropionic acid + H+  (cytosol)
   Genes: HMPREF9348_RS06070

12. 5-deoxy-5-fluorocytidine aminohydrolase
   5-Deoxy-5-fluorocytidine + H2O + H+ ⇌ 5-Deoxy-5-fluorouridine + Ammonium  (cytosol)
   Genes: HMPREF9348_RS05030

13. N-Formimino-L-aspartate iminohydrolase
   H2O + N-Formimino-L-aspartate ⇌ N-Formyl-L-aspartate + Ammonium  (cytosol)
   Genes: HMPREF9348_RS04965

14. ATP:5-fluorodeoxyuridine 5-phosphotransferase
   5-Fluorodeoxyuridine + ATP ⇌ 5-Fluorodeoxyuridine monophosphate + ADP  (cytosol)
   Genes: WP_001173673.1

15. ATP:5-fluorouridine 5-phosphotransferase
   5-Fluorouridine + ATP ⇌ 5-Fluorouridine monophosphate + ADP  (cytosol)
   Genes: HMPREF9348_RS13540 or WP_000808376.1

16. 5-fluorouridine monophosphate:diphosphate phospho-alpha-D-ribosyl-transferase
   5-Fluorouracil + H+ + 5-Phospho-alpha-D-ribose 1-diphosphate ⇌ 5-Fluorouridine monophosphate + Diphosphate  (cytosol)
   Genes: WP_000334220.1 or HMPREF9348_RS22830

17. ATP:guanidinoethyyl-methyl-phosphate phosphotransferase
   ATP + Guanidinoethyl methyl phosphate ⇌ ADP + H+ + N-Phosphoguanidinoethyl methyl phosphate  (cytosol)
   Genes: HMPREF9348_RS17210 or WP_000529576.1

18. 4-Hydroxybenzoylformate carboxy-lyase
   4-Hydroxybenzoylformate + H+ ⇌ 4-Hydroxybenzaldehyde (iJN746) + CO2  (cytosol)
   Genes: HMPREF9348_RS18440

19. Trichloroethanol:NAD+ Oxidoreductase, EC 1.1.1.1
   Chloral Hydrate + H+ + NADH → Trichloroethanol + H2O + NAD+  (cytosol)
   Genes: WP_000737352.1 or HMPREF9348_RS24085 or WP_001443420.1 or HMPREF9348_RS09730 or HMPREF9348_RS03575 or HMPREF9348_RS07395 or WP_024198508.1 or HMPREF9348_RS17745
   KEGG R07105

20. 4-Hydroxymethylsalicylaldehyde: NAD+ Oxidoreductase
   2-Hydroxy-4-hydroxymethyl-benzaldehyde + H2O + NAD+ ⇌ 4-Hydroxymethylsalicylate + 2 H+ + NADH  (cytosol)
   Genes: WP_001289165.1 or WP_000799956.1 or HMPREF9348_RS16005

21. 1-Hydroxy-2-naphthaldehyde: NAD+ Oxidoreductase
   1-Hydroxy-2-naphthaldehyde + H2O + NAD+ ⇌ 1-Hydroxy-2-naphthoate + 2 H+ + NADH  (cytosol)
   Genes: WP_000799956.1 or WP_001289165.1 or HMPREF9348_RS16005

22. 2-hydroxy-6-oxocyclohexane-1-carbonyl-CoA hydrolase (decyclizing)
   6-Oxo-2-hydroxycyclohexane-1-carboxyl-CoA + H2O ⇌ 3-Hydroxypimelyl-CoA + H+  (cytosol)
   Genes: HMPREF9348_RS23550 or HMPREF9348_RS15080

23. 4-hydroxy-5-phenyltetrahydro-1,3-oxazin-2-one:NAD+ oxidoreductase
   4-Hydroxy-5-phenyltetrahydro-1,3-oxazin-2-one + NAD+ ⇌ 5-Phenyl-1,3-oxazinane-2,4-dione + H+ + NADH  (cytosol)
   Genes: HMPREF9348_RS03575 or WP_024198508.1 or HMPREF9348_RS17745 or HMPREF9348_RS07395 or WP_001443420.1 or HMPREF9348_RS24085 or WP_000737352.1 or HMPREF9348_RS09730

24. 3-Isopropylbut-3-enoyl-CoA thioesterase
   3-Isopropylbut-3-enoyl-CoA + H2O ⇌ 3-Isopropylbut-3-enoic acid + CoA + 2 H+  (cytosol)
   Genes: HMPREF9348_RS15080 or HMPREF9348_RS23550

25. 2-Ketocyclohexane-1-carboxyl-CoA Hydrolase
   2-Oxocyclohexane-1-carbonyl-CoA + H2O ⇌ 2 H+ + Pimeloyl-CoA  (cytosol)
   Genes: HMPREF9348_RS15080 or HMPREF9348_RS23550

26. ATP:5-methyldeoxycytidine-5-phosphate phosphotransferase
   ATP + Deoxy-5-methylcytidylate ⇌ 5-Methyldeoxycytidine diphosphate + ADP  (cytosol)
   Genes: WP_000224573.1

27. 3-Methylsalicylaldehyde: NAD+ Oxidoreductase
   H2O + 2-Hydroxy-3-methylbenzaldehyde + NAD+ ⇌ 3-Methylsalicylate + 2 H+ + NADH  (cytosol)
   Genes: WP_001289165.1 or WP_000799956.1 or HMPREF9348_RS16005

28. 1-Naphthaldehyde: NAD+ Oxidoreductase
   1-Naphthaldehyde + H2O + NAD+ ⇌ alpha-Naphthoic acid + 2 H+ + NADH  (cytosol)
   Genes: WP_001289165.1 or WP_000799956.1 or HMPREF9348_RS16005

29. 2-Naphthaldehyde: NAD+ Oxidoreductase
   2-Naphthaldehyde + H2O + NAD+ ⇌ beta-Naphthoic acid + 2 H+ + NADH  (cytosol)
   Genes: WP_001289165.1 or WP_000799956.1 or HMPREF9348_RS16005

30. Penicillin hydrolase
   H2O + Penicillin ⇌ H+ + Penicilloic acid  (cytosol)
   Genes: HMPREF9348_RS06070

31. Penicillin G Hydrolase
   H2O + Penicillin G → Benzylpenicilloic acid + H+  (cytosol)
   Genes: HMPREF9348_RS06070

32. 2-phenyl-1,3-propanediol monocarbamate:NAD+ oxidoreductase
   2-Phenyl-1,3-propanediol monocarbamate + NAD+ ⇌ 3-Carbamoyl-2-phenylpropionaldehyde + H+ + NADH  (cytosol)
   Genes: HMPREF9348_RS07395 or WP_024198508.1 or HMPREF9348_RS17745 or HMPREF9348_RS03575 or HMPREF9348_RS09730 or WP_000737352.1 or WP_001443420.1 or HMPREF9348_RS24085

33. trans-3-Chloro-2-propene-1-ol:NAD+ oxidoreductase
   NAD+ + trans-3-Chloro-2-propene-1-ol ⇌ H+ + NADH + trans-3-Chloroallyl aldehyde  (cytosol)
   Genes: HMPREF9348_RS09730 or WP_001443420.1 or HMPREF9348_RS24085 or WP_000737352.1 or WP_024198508.1 or HMPREF9348_RS17745 or HMPREF9348_RS07395 or HMPREF9348_RS03575

34. 6-thioinosine 5-monophosphate:NAD+ oxidoreductase
   6-Thioinosine 5-monophosphate + H2O + NAD+ ⇌ 6-Thioxanthine 5-monophosphate + H+ + NADH  (cytosol)
   Genes: WP_001299507.1

35. ATP:viomycin O-phosphotransferase
   ATP + Viomycin ⇌ ADP + H+ + O-Phosphoviomycin  (cytosol)
   Genes: WP_000002907.1 or HMPREF9348_RS11005

Genes: HMPREF9348_RS06735, WP_001283499.1, HMPREF9348_RS03575, WP_024198508.1, HMPREF9348_RS17745, HMPREF9348_RS07395, HMPREF9348_RS24085, WP_001443420.1, WP_000737352.1, HMPREF9348_RS09730, WP_001289165.1, WP_000799956.1, HMPREF9348_RS16005, HMPREF9348_RS17580, WP_001094498.1, WP_001296987.1, HMPREF9348_RS09805, WP_000187894.1, HMPREF9348_RS09215, HMPREF9348_RS20940, WP_000281681.1, HMPREF9348_RS06070, HMPREF9348_RS05030, HMPREF9348_RS04965, WP_001173673.1, HMPREF9348_RS13540, WP_000808376.1, WP_000334220.1, HMPREF9348_RS22830, HMPREF9348_RS17210, WP_000529576.1, HMPREF9348_RS18440, HMPREF9348_RS15065, WP_001013499.1, HMPREF9348_RS23550, HMPREF9348_RS15080, WP_000224573.1, WP_001299507.1, WP_000002907.1, HMPREF9348_RS11005